N10-formyl-tetrahydrofolate biosynthesis in Klebsiella oxytoca
Subsystem of Klebsiella_oxytoca_Metacyc (JunGeng/Microbiota-D3), a genome-scale metabolic model of Klebsiella oxytoca. It holds 9 reactions and 11 genes.

- ATP + N5-Formyl-THF-Glu-N → 5-10-METHENYL-THF-GLU-N + ADP + phosphate in the system. methenyltetrahydrofolate synthetase;5-formyltetrahydrofolate cycloligase;5,10-methenyltetrahydrofolate synthetase;5-formyltetrahydrofolate cyclo-ligase (EC 6.3.3.2), encoded by WP_047722932.1.
- (-)CH2H4folate + NADP+ ⇌ 5-10-METHENYL-THF-GLU-N + NADPH in the system. NADP-dependent methylene tetrahydrofolate dehydrogenase;NADP+-dependent methylenetetrahydrofolate dehydrogenase;NADP-dependent methylenetetrahydrofolate dehydrogenase;5,10-methylenetetrahydrofolate:NADP+ oxidoreductase (EC 1.5.1.5), encoded by folD [WP_004099791.1].
- 5-10-METHENYL-THF-GLU-N + H2O ⇌ FORMYL-THF-GLU-N + H+ in the system. methenyl tetrahydrofolate cyclohydrolase;methenyltetrahydrofolate cyclohydrolase;5,10-methenyltetrahydrofolate 5-hydrolase (decyclizing);5,10-methenyl-tetrahydropteroyl-[gamma-Glu] 5-hydrolase (decyclizing) (EC 3.5.4.9), encoded by folD [WP_004099791.1].
- 5-METHYL-THF-GLU-N + L-homocysteine → L-methionine + H4PteGlun in the system. cob(I)alamin-dependent methionine synthase (EC 2.1.1.13), encoded by WP_025107717.1.
- L-serine + H4PteGlun ⇌ glycine + (-)CH2H4folate + H2O in the system. serine hydroxymethyltransferase;5,10-methylenetetrahydrofolate:glycine hydroxymethyltransferase (EC 2.1.2.1), encoded by WP_009654385.1.
- glycine + NAD+ + H4PteGlun ⇌ ammonium + CO2 + (-)CH2H4folate + NADH in the system. gcv system;glycine decarboxylase;glycine cleavage complex, encoded by lpdA [WP_004098637.1] or WP_025105964.1 or WP_032751198.1.
- (-)CH2H4folate + NADH + H+ → 5-METHYL-THF-GLU-N + NAD+ in the system. 5,10-methylenetetrahydrofolate reductase;methylene tetrahydrofolate reductase (EC 1.5.1.20), encoded by WP_004856019.1.
- dUMP + (-)CH2H4folate → DIHYDROFOLATE-GLU-N + dTMP in the system. dTMP synthase;thymidylate synthase;5,10-methylenetetrahydrofolate:dUMP C-methyltransferase (EC 2.1.1.45), encoded by WP_004124584.1.
- DIHYDROFOLATE-GLU-N + NADPH + H+ → NADP+ + H4PteGlun in the system. dihydrofolate reductase (EC 1.5.1.3), encoded by WP_004098524.1 or WP_014838648.1.

Genes: WP_025107717.1, WP_009654385.1, lpdA, WP_025105964.1, WP_032751198.1, WP_004098524.1, WP_014838648.1, WP_047722932.1, WP_004856019.1, WP_004124584.1, folD